Path2Models BMID000000140934: Methane metabolism
Organism: Robiginitalea biformata (strain ATCC BAA-864 / HTCC2501 / KCTC 12146)
27 reactions and 47 genes.
The model assigns no subsystems; reactions are grouped by the KEGG pathway of their KEGG reaction, so a group may be only a fragment of its pathway. Arrows are two-way because the pipeline did not curate directions.

- D-fructofuranose 1,6-bisphosphate(4-) <-> D-glyceraldehyde 3-phosphate + glycerone phosphate in the intracellular. D-fructose-1,6-bisphosphate D-glyceraldehyde-3-phosphate-lyase (glycerone-phosphate-forming) (EC 4.1.2.13), encoded by RB2501_02710 or RB2501_04805 or MetaCyc_GH7G_304_MONOMER or MetaCyc_GH7G_3138_MONOMER. KEGG R01068, R01070.
- H(+) + D-fructofuranose 1,6-bisphosphate(4-) + ADP <-> ATP + beta-D-fructofuranose 6-phosphate(2-) in the intracellular. ATP:D-fructose-6-phosphate 1-phosphotransferase (EC 2.7.1.11), encoded by RB2501_13019 or RB2501_13234 or RB2501_05085 or MetaCyc_GH7G_1997_MONOMER. KEGG R00756, R04779.
- H2O + D-fructofuranose 1,6-bisphosphate(4-) <-> beta-D-fructofuranose 6-phosphate(2-) + phosphate in the intracellular. D-Fructose-1,6-bisphosphate 1-phosphohydrolase (EC 3.1.3.11), encoded by RB2501_05085 or RB2501_13019 or RB2501_13234 or MetaCyc_GH7G_361_MONOMER. KEGG R00762, R04780.
- 2-oxoglutarate + O-phospho-L-serine <-> 3-phospho-hydroxypyruvate + L-glutamate in the intracellular. 3-Phosphoserine:2-oxoglutarate aminotransferase (EC 2.6.1.52), encoded by RB2501_15339 or MetaCyc_GH7G_2420_MONOMER. KEGG R04173.
- H(+) + NADH(2-) + 3-phospho-hydroxypyruvate <-> 3-phospho-D-glycerate + NAD(+) in the intracellular. 3-Phospho-D-glycerate:NAD+ 2-oxidoreductase (EC 1.1.1.95), encoded by RB2501_00101 or RB2501_05020 or RB2501_15344 or MetaCyc_GH7G_348_MONOMER or MetaCyc_GH7G_2351_MONOMER or MetaCyc_GH7G_2421_MONOMER or MetaCyc_GH7G_2613_MONOMER. KEGG R01513.
- 3-phospho-D-glycerate <-> 2-phospho-D-glycerate in the intracellular. 2-Phospho-D-glycerate 2,3-phosphomutase (EC 5.4.2.1, 5.4.2.4), encoded by RB2501_02575 or MetaCyc_GH7G_3111_MONOMER. KEGG R01518.
- H2O + phosphoenolpyruvate <-> 2-phospho-D-glycerate in the intracellular. 2-phospho-D-glycerate hydro-lyase (phosphoenolpyruvate-forming) (EC 4.2.1.11), encoded by RB2501_10005 or MetaCyc_GH7G_1358_MONOMER. KEGG R00658.
- H(+) + 2-phospho-D-glycerate + ADP <-> D-glycerate + ATP in the intracellular. ATP:(R)-glycerate 2-phosphotransferase (EC 2.7.1.165, 2.7.1.31), encoded by MetaCyc_GH7G_1836_MONOMER. KEGG R08572.
- H(+) + NADH(2-) + 3-hydroxypyruvate <-> D-glycerate + NAD(+) in the intracellular. D-Glycerate:NAD+ 2-oxidoreductase (EC 1.1.1.26, 1.1.1.29, 1.1.1.79, 1.1.1.81), encoded by RB2501_14994. KEGG R01388.
- H(+) + NADH(2-) + oxaloacetate <-> NAD(+) + (S)-malate in the intracellular. (S)-malate:NAD+ oxidoreductase (EC 1.1.1.299, 1.1.1.37, 1.1.1.38), encoded by RB2501_10467. KEGG R00342.
- CoA + ATP + (S)-malate <-> (S)-malyl-CoA + ADP + phosphate in the intracellular. (S)-Malate:CoA ligase (ADP-forming) (EC 6.2.1.9), encoded by MetaCyc_GH7G_2388_MONOMER. KEGG R01256.
- acetyl-CoA(4-) + glyoxylate <-> (S)-malyl-CoA in the intracellular. (3S)-3-carboxy-3-hydroxypropanoyl-CoA glyoxylate-lyase (acetyl-CoA-forming) (EC 4.1.3.24), no gene assigned. KEGG R00473.
- H(+) + NADH(2-) + formaldehyde <-> methanol + NAD(+) in the intracellular. methanol:NAD+ oxidoreductase (EC 1.1.1.244), encoded by RB2501_09505. KEGG R00605.
- hydrogen peroxide + formaldehyde <-> methanol + dioxygen in the intracellular. Methanol:oxygen oxidereductase (EC 1.1.3.13), encoded by RB2501_09505. KEGG R00608.
- 2 H(+) + 2 ferrocytochrome c + formaldehyde <-> methanol + 2 ferricytochrome c in the intracellular. methanol:ferricytochrome-c oxidoreductase (EC 1.1.2.7), encoded by RB2501_09505. KEGG R01146.
- formate + NAD(+) <-> NADH(2-) + CO(2) in the intracellular. Formate:NAD+ oxidoreductase (EC 1.2.1.2), encoded by MetaCyc_GH7G_2307_MONOMER. KEGG R00519.
- H(+) + oxaloacetate + phosphate <-> CO(2) + H2O + phosphoenolpyruvate in the intracellular. phosphate:oxaloacetate carboxy-lyase (adding phosphate;phosphoenolpyruvate-forming) (EC 4.1.1.31), encoded by RB2501_02240 or RB2501_03670 or RB2501_08345. KEGG R00345.
- H(+) + CO(2) + reduced ferredoxin + acetyl-CoA(4-) <-> CoA + oxidized ferredoxin + pyruvate in the intracellular. pyruvate:ferredoxin 2-oxidoreductase (CoA-acetylating) (EC 1.2.7.-, 1.2.7.1), encoded by RB2501_03190 or RB2501_09640 or RB2501_09645 or RB2501_12642 or RB2501_14314. KEGG R01196.
- H2O + pyruvate + ATP <-> 2 H(+) + AMP + phosphoenolpyruvate + phosphate in the intracellular. ATP:pyruvate,water phosphotransferase (EC 2.7.9.2), encoded by RB2501_07555 or MetaCyc_GH7G_2053_MONOMER. KEGG R00199.
- CoA + acetyl phosphate(2-) <-> acetyl-CoA(4-) + phosphate in the intracellular. acetyl-CoA:phosphate acetyltransferase (EC 2.3.1.8), encoded by RB2501_09605 or MetaCyc_GH7G_1278_MONOMER. KEGG R00230.
- diphosphate(3-) + AMP + acetyl-CoA(4-) <-> CoA + acetate + ATP in the intracellular. Acetate:CoA ligase (AMP-forming) (EC 6.2.1.1), encoded by RB2501_13069 or MetaCyc_GH7G_1964_MONOMER. KEGG R00235.
- acetyl phosphate(2-) + ADP <-> acetate + ATP in the intracellular. ATP:acetate phosphotransferase (EC 2.7.2.1, 2.7.2.15), encoded by RB2501_09610 or MetaCyc_GH7G_1279_MONOMER. KEGG R00315.
- H2O + O-phospho-L-serine <-> L-serine + phosphate in the intracellular. O-phospho-L-serine phosphohydrolase (EC 3.1.3.2, 3.1.3.26, 3.1.3.3, 3.1.3.8), encoded by MetaCyc_GH7G_2613_MONOMER. KEGG R00582.
- (6R)-5,10-methylenetetrahydrofolate + H2O + glycine <-> L-serine + (6S)-5,6,7,8-tetrahydrofolate in the intracellular. 5,10-Methylenetetrahydrofolate:glycine hydroxymethyltransferase (EC 2.1.2.1), encoded by RB2501_15879 or RB2501_12934 or MetaCyc_GH7G_2527_MONOMER. KEGG R00945.
- H2O + glycine + 5,10-methylenetetrahydromethanopterin(3-) <-> L-serine + 5,6,7,8-tetrahydromethanopterin(3-) in the intracellular. 5,10-methylenetetrahydromethanopterin:glycine hydroxymethyltransferase (EC 2.1.2.-, 2.1.2.1), encoded by RB2501_15879. KEGG R09099.
- L-serine + glyoxylate <-> glycine + 3-hydroxypyruvate in the intracellular. L-Serine:glyoxylate aminotransferase (EC 2.6.1.45), encoded by RB2501_15879. KEGG R00588.
- formaldehyde + glutathione <-> S-(hydroxymethyl)glutathione(1-) in the intracellular. S-(hydroxymethyl)glutathione synthase (EC 4.4.1.22), no gene assigned. KEGG R06982.

Genes: RB2501_02710, RB2501_04805, MetaCyc_GH7G_304_MONOMER, MetaCyc_GH7G_3138_MONOMER, RB2501_10005, MetaCyc_GH7G_1358_MONOMER, RB2501_02575, MetaCyc_GH7G_3111_MONOMER, RB2501_13019, RB2501_13234, RB2501_05085, MetaCyc_GH7G_1997_MONOMER, MetaCyc_GH7G_361_MONOMER, RB2501_13069, MetaCyc_GH7G_1964_MONOMER, RB2501_10467, RB2501_00101, RB2501_05020, RB2501_15344, MetaCyc_GH7G_348_MONOMER, MetaCyc_GH7G_2351_MONOMER, MetaCyc_GH7G_2421_MONOMER, MetaCyc_GH7G_2613_MONOMER, RB2501_15339, MetaCyc_GH7G_2420_MONOMER, RB2501_15879, RB2501_12934, MetaCyc_GH7G_2527_MONOMER, RB2501_14994, RB2501_09605, MetaCyc_GH7G_1278_MONOMER, RB2501_09610, MetaCyc_GH7G_1279_MONOMER, RB2501_02240, RB2501_03670, RB2501_08345, RB2501_09505, RB2501_03190, RB2501_09640, RB2501_09645, RB2501_12642, RB2501_14314, RB2501_07555, MetaCyc_GH7G_2053_MONOMER, MetaCyc_GH7G_2388_MONOMER, MetaCyc_GH7G_1836_MONOMER, MetaCyc_GH7G_2307_MONOMER